One subsystem of OptFlux repository model iAF692, a genome-scale metabolic model of an organism that the file does not name: 18 reactions.
The model file names no subsystems; reactions are grouped by the subsystem or pathway that their identifiers have in BiGG, VMH, KEGG or MetaCyc, so a group may be only a fragment of its pathway.

1. alpha-ketoglutarate:CoA ligase, EC 4.1.3
   Acetyl-CoA + 2-Oxoglutarate => Coenzyme A + H+ + trans-homoaconitate  (cytosol)

2. trans-homoaconitate hydrolase
   H2O + trans-homoaconitate <=> S-homocitrate  (cytosol)

3. S -homocitrate dehydratase
   S-homocitrate <=> H2O + cis-homoaconitate  (cytosol)

4. cis-homoaconitate hydrolase
   H2O + cis-homoaconitate <=> threo-isohomocitrate  (cytosol)

5. threo-isohomocitrate dehydrogenase
   threo-isohomocitrate + Nicotinamide adenine dinucleotide => CO2 + Nicotinamide adenine dinucleotide - reduced + 2-oxohexanedioic acid  (cytosol)

6. alpha-ketoadipate:CoA ligase
   Acetyl-CoA + H2O + 2-oxohexanedioic acid => R - homo 2citrate + Coenzyme A + H+  (cytosol)

7. R - homo 2citrate dehydratase, EC 4.2.1.114
   R - homo 2citrate <=> cis- homo 2aconitate + H2O  (cytosol)

8. cis- homo 2aconitate hydrolase, EC 4.2.1.114
   cis- homo 2aconitate + H2O <=> - threo-iso homo 2citrate  (cytosol)

9. threo-iso homo 2citrate dehydrogenase
   Nicotinamide adenine dinucleotide + - threo-iso homo 2citrate => CO2 + Nicotinamide adenine dinucleotide - reduced + 2-oxoheptanedioic acid  (cytosol)

10. alpha-ketopimelate:CoA ligase
   Acetyl-CoA + H2O + 2-oxoheptanedioic acid => R - homo 3citrate + Coenzyme A + H+  (cytosol)

11. R - homo 3citrate dehydratase, EC 4.2.1.114
   R - homo 3citrate <=> H2O + cis- homo 3aconitate  (cytosol)

12. cis- homo 3aconitate hydrolase, EC 4.2.1.114
   H2O + cis- homo 3aconitate <=> - threo-iso homo 3citrate  (cytosol)

13. threo-iso homo 3citrate dehydrogenase
   Nicotinamide adenine dinucleotide + - threo-iso homo 3citrate => 2-oxooctanedioic acid + CO2 + Nicotinamide adenine dinucleotide - reduced  (cytosol)

14. alpha-ketosubmerate:CoA ligase
   2-oxooctanedioic acid + Acetyl-CoA + H2O => R -Glycerate + Pimeloyl-CoA  (cytosol)

15. alpha-ketosubmerate decarboxylase
   2-oxooctanedioic acid + H+ => 7-oxoheptanoic acid + CO2  (cytosol)

16. 7-mercaptoheptanoate synthase
   7-oxoheptanoic acid + L-Cysteine + H+ + Nicotinamide adenine dinucleotide - reduced => 7-mercaptoheptanoic acid + Nicotinamide adenine dinucleotide + L-Serine  (cytosol)

17. 7-mercaptoheptanoylthreonine synthase
   7-mercaptoheptanoic acid + ATP + L-Threonine => 7-mercaptoheptanoylthreonine + ADP + H+ + Phosphate  (cytosol)

18. coenzyme b synthatse, EC 2.7.1.-
   7-mercaptoheptanoylthreonine + ATP => ADP + coenzyme b + H+  (cytosol)

Subsystem: Coenzyme B Biosynthesis